A KEGG organism pathway
Organism: Shigella sp. PIB (Prokaryotes > Bacteria > Enterobacteria > Shigella)
Derived from the reference map by orthology, which does not show that the pathway is active here.
Only part of this genome's gene assignments is listed here.

Reaction sequence 1:
1) L-Glutamine => Carbamoyl phosphate. 2 ATP + L-Glutamine + HCO3- + H2O <=> 2 ADP + Orthophosphate + L-Glutamate + Carbamoyl phosphate (R00575, EC 6.3.5.5). Catalysed by carbamoyl-phosphate synthase large subunit: carB (LXH19_18630); carbamoyl-phosphate synthase small subunit: carA (LXH19_18635).
2) Carbamoyl phosphate => N-Carbamoyl-L-aspartate. Carbamoyl phosphate + L-Aspartate <=> Orthophosphate + N-Carbamoyl-L-aspartate (R01397, EC 2.1.3.2). Catalysed by aspartate carbamoyltransferase catalytic subunit: pyrB (LXH19_19535); aspartate carbamoyltransferase regulatory subunit: pyrI (LXH19_19540).
3) N-Carbamoyl-L-aspartate <=> (S)-Dihydroorotate. (S)-Dihydroorotate + H2O <=> N-Carbamoyl-L-aspartate (R01993, EC 3.5.2.3). Catalysed by dihydroorotase: pyrC (LXH19_13375).
4) (S)-Dihydroorotate <=> Orotate. (S)-Dihydroorotate + Quinone <=> Orotate + Hydroquinone (R01868, EC 1.3.5.2). Catalysed by dihydroorotate dehydrogenase: pyrD (LXH19_13885).
5) Orotate + 5-Phospho-alpha-D-ribose 1-diphosphate <=> Orotidine 5'-phosphate. Orotidine 5'-phosphate + Diphosphate <=> Orotate + 5-Phospho-alpha-D-ribose 1-diphosphate (R01870, EC 2.4.2.10). Catalysed by orotate phosphoribosyltransferase: pyrE (LXH19_00380).
6) Orotidine 5'-phosphate => UMP. Orotidine 5'-phosphate <=> UMP + CO2 (R00965, EC 4.1.1.23). Catalysed by orotidine-5'-phosphate decarboxylase: pyrF (LXH19_12290).

Reaction sequence 2:
1) UDP => dUDP. dUDP + Thioredoxin disulfide + H2O <=> Thioredoxin + UDP (R02018, EC 1.17.4.1). Catalysed by ribonucleoside-diphosphate reductase alpha chain: nrdE (LXH19_05575), nrdA (LXH19_07910); ribonucleoside-diphosphate reductase beta chain: nrdF (LXH19_05570), nrdB (LXH19_07900).
2) dUDP <=> dUTP. ATP + dUDP <=> ADP + dUTP (R02331, EC 2.7.4.6). Catalysed by nucleoside-diphosphate kinase: ndk (LXH19_06225).
3) dUTP => dUMP. dUTP + H2O <=> dUMP + Diphosphate (R02100, EC 3.6.1.23). Catalysed by dUTP diphosphatase: dut (LXH19_00390).
4) dUMP => dTMP. dUMP + 5,10-Methylenetetrahydrofolate <=> Dihydrofolate + dTMP (R02101, EC 2.1.1.45). Catalysed by thymidylate synthase: thyA (LXH19_04790).
5) dTMP => dTDP. ATP + dTMP <=> ADP + dTDP (R02094, EC 2.7.4.9). Catalysed by dTMP kinase: tmk (LXH19_13200).
6) dTDP <=> dTTP. ATP + dTDP <=> ADP + dTTP (R02093, EC 2.7.4.6). Catalysed by nucleoside-diphosphate kinase: ndk.

Reaction sequence 3:
1) UMP <=> UDP. ATP + UMP <=> ADP + UDP (R00158, EC 2.7.4.22). Catalysed by uridylate kinase: pyrH (LXH19_17920).
2) UDP <=> UTP. ATP + UDP <=> ADP + UTP (R00156, EC 2.7.4.6). Catalysed by nucleoside-diphosphate kinase: ndk.
3) UTP => CTP. ATP + UTP + Ammonia <=> ADP + Orthophosphate + CTP (R00571, EC 6.3.4.2). Catalysed by CTP synthase: pyrG (LXH19_05025). Alternatively: ATP + UTP + L-Glutamine + H2O <=> ADP + Orthophosphate + CTP + L-Glutamate (R00573, EC 6.3.4.2). Catalysed by CTP synthase: pyrG.
4) CTP <=> CDP. ATP + CDP <=> ADP + CTP (R00570, EC 2.7.4.6). Catalysed by nucleoside-diphosphate kinase: ndk.

Reaction sequence 4:
1) Uracil => (Z)-3-Ureidoacrylate peracid. Uracil + Reduced FMN + Oxygen <=> (Z)-3-Ureidoacrylate peracid + FMN (R09936, EC 1.14.99.46). Catalysed by pyrimidine oxygenase: rutA (LXH19_13575); flavin reductase: rutF (LXH19_13600).
2) (Z)-3-Ureidoacrylate peracid => (Z)-3-Peroxyaminoacrylate. (Z)-3-Ureidoacrylate peracid + H2O <=> (Z)-3-Peroxyaminoacrylate + Carbamate (R09947, EC 3.5.1.110). Catalysed by ureidoacrylate peracid hydrolase: rutB (LXH19_13580).
3) (Z)-3-Peroxyaminoacrylate <=> Aminoacrylate (R09982). Catalysed by aminoacrylate peracid reductase: rutC (LXH19_13585).
4) Aminoacrylate => 3-Oxopropanoate. Aminoacrylate + H2O <=> 3-Oxopropanoate + Ammonia (R09983, EC 3.5.1.-). Catalysed by aminoacrylate hydrolase: rutD (LXH19_13590).
5) 3-Oxopropanoate => 3-Hydroxypropanoate. 3-Hydroxypropanoate + NADP+ <=> 3-Oxopropanoate + NADPH + H+ (R09289, EC 1.1.1.-). Catalysed by 3-hydroxypropanoate dehydrogenase: LXH19_13595; 3-hydroxy acid dehydrogenase / malonic semialdehyde reductase: ydfG (LXH19_11115).

Reaction sequence 5:
1) ADP => dADP. dADP + Thioredoxin disulfide + H2O <=> Thioredoxin + ADP (R02017, EC 1.17.4.1). Catalysed by ribonucleoside-diphosphate reductase alpha chain: nrdE, nrdA; ribonucleoside-diphosphate reductase beta chain: nrdF, nrdB.
2) dADP => dATP. ATP + dADP <=> ADP + dATP (R01137, EC 2.7.4.6). Catalysed by nucleoside-diphosphate kinase: ndk.
3) New starting compound: GDP => dGDP. dGDP + Thioredoxin disulfide + H2O <=> GDP + Thioredoxin (R02019, EC 1.17.4.1). Catalysed by ribonucleoside-diphosphate reductase alpha chain: nrdE, nrdA; ribonucleoside-diphosphate reductase beta chain: nrdF, nrdB.
4) dGDP => dGTP. ATP + dGDP <=> ADP + dGTP (R01857, EC 2.7.4.6). Catalysed by nucleoside-diphosphate kinase: ndk.
5) New starting compound: CDP => dCDP. dCDP + Thioredoxin disulfide + H2O <=> Thioredoxin + CDP (R02024, EC 1.17.4.1). Catalysed by ribonucleoside-diphosphate reductase alpha chain: nrdE, nrdA; ribonucleoside-diphosphate reductase beta chain: nrdF, nrdB.
6) dCDP <=> dCTP. ATP + dCDP <=> ADP + dCTP (R02326, EC 2.7.4.6). Catalysed by nucleoside-diphosphate kinase: ndk.
7) New starting compound: UDP => dUDP. Reaction R02018 (nrdE, nrdA, nrdF, nrdB), as in step 1 of reaction sequence 2.
8) dUDP <=> dUTP. Reaction R02331 (ndk), as in step 2 of reaction sequence 2.

Reaction sequence 6 (genes listed for only part of it):
1) Uracil <=> 5,6-Dihydrouracil. 5,6-Dihydrouracil + NAD+ <=> Uracil + NADH + H+ (R00977, EC 1.3.1.1). Catalysed by dihydropyrimidine dehydrogenase (NAD+) subunit PreT: preT (LXH19_08340); dihydropyrimidine dehydrogenase (NAD+) subunit PreA: preA (LXH19_08335).
2) 5,6-Dihydrouracil <=> 3-Ureidopropionate. 5,6-Dihydrouracil + H2O <=> 3-Ureidopropionate (R02269, EC 3.5.2.2). Catalysed by dihydropyrimidinase: hyuA (LXH19_04480).
3) 3-Ureidopropionate => beta-Alanine. Reaction R00905.
4) New starting compound: Thymine <=> (R)-5,6-Dihydrothymine. (R)-5,6-Dihydrothymine + NAD+ <=> Thymine + NADH + H+ (R11026, EC 1.3.1.1). Catalysed by dihydropyrimidine dehydrogenase (NAD+) subunit PreT: preT; dihydropyrimidine dehydrogenase (NAD+) subunit PreA: preA.
5) (R)-5,6-Dihydrothymine <=> (R)-3-Ureidoisobutyrate. (R)-5,6-Dihydrothymine + H2O <=> (R)-3-Ureidoisobutyrate (R03055, EC 3.5.2.2). Catalysed by dihydropyrimidinase: hyuA.
6) (R)-3-Ureidoisobutyrate => (R)-3-Amino-2-methylpropanoate. Reaction R04666.

Further reactions:
* Uracil => UMP. UMP + Diphosphate <=> Uracil + 5-Phospho-alpha-D-ribose 1-diphosphate (R00966, EC 2.4.2.9). Catalysed by uracil phosphoribosyltransferase: upp (LXH19_06615).
* UMP => Uridine. UMP + H2O <=> Uridine + Orthophosphate (R00963, EC 3.1.3.5, 3.1.3.-). Catalysed by 5'-nucleotidase: nagD (LXH19_15535); 5'/3'-nucleotidase: surE (LXH19_05170); pyrimidine 5'-nucleotidase: yjjG (LXH19_18995); 5'-nucleotidase / UDP-sugar diphosphatase: ushA (LXH19_16325).
* Uridine => UMP. ATP + Uridine <=> ADP + UMP (R00964, EC 2.7.1.48). Catalysed by uridine kinase: udk (LXH19_08715).
* Uracil <=> Pseudouridine 5'-phosphate. Uracil + D-Ribose 5-phosphate <=> Pseudouridine 5'-phosphate + H2O (R01055, EC 4.2.1.70). Catalysed by pseudouridylate synthase: psuG (LXH19_08245).
* UMP => Uracil. UMP + H2O <=> Uracil + D-Ribose 5-phosphate (R12955, EC 3.2.2.10). Catalysed by pyrimidine/purine-5'-nucleotide nucleosidase: ppnN (LXH19_04950).
* Uridine => UMP. UTP + Uridine <=> UDP + UMP (R00967). Catalysed by uridine kinase: udk.
* Uridine => UMP. GTP + Uridine <=> GDP + UMP (R00968, EC 2.7.1.48). Catalysed by uridine kinase: udk.
* Uridine => UMP. ITP + Uridine <=> IDP + UMP (R00970). Catalysed by uridine kinase: udk.
* Uridine => Uracil. Uridine + H2O <=> Uracil + D-Ribose (R01080, EC 3.2.2.8). Catalysed by pyrimidine-specific ribonucleoside hydrolase: rihA (LXH19_15635); ribosylpyrimidine nucleosidase: rihB (LXH19_08260); non-specific riboncleoside hydrolase: rihC (LXH19_18645).
* Uridine <=> Uracil. Uridine + Orthophosphate <=> Uracil + alpha-D-Ribose 1-phosphate (R01876, EC 2.4.2.2, 2.4.2.3). Catalysed by uridine phosphorylase: udp (LXH19_21710); purine/pyrimidine-nucleoside phosphorylase: ppnP (LXH19_16780).
* Uridine => UMP. dGTP + Uridine <=> dGDP + UMP (R01880). Catalysed by uridine kinase: udk.
* Uridine => UMP. dTTP + Uridine <=> dTDP + UMP (R02097). Catalysed by uridine kinase: udk.
* Uridine => UMP. dCTP + Uridine <=> dCDP + UMP (R02327). Catalysed by uridine kinase: udk.
* Uridine => UMP. dUTP + Uridine <=> dUDP + UMP (R02332). Catalysed by uridine kinase: udk.
* dUMP => dUDP. ATP + dUMP <=> ADP + dUDP (R02098, EC 2.7.4.9). Catalysed by dTMP kinase: tmk.
* dUMP => Deoxyuridine. dUMP + H2O <=> Deoxyuridine + Orthophosphate (R02102, EC 3.1.3.5, 3.1.3.89, 3.1.3.-). Catalysed by 5'-nucleotidase: nagD; 5'/3'-nucleotidase: surE; 5'-deoxynucleotidase: yfbR (LXH19_07620); pyrimidine 5'-nucleotidase: yjjG; 5'-nucleotidase / UDP-sugar diphosphatase: ushA.
* Deoxyuridine => dUMP. ATP + Deoxyuridine <=> ADP + dUMP (R02099, EC 2.7.1.21). Catalysed by thymidine kinase: tdk (LXH19_12540).
* Deoxyuridine <=> Uracil. Deoxyuridine + Orthophosphate <=> Uracil + 2-Deoxy-D-ribose 1-phosphate (R02484, EC 2.4.2.3, 2.4.2.4). Catalysed by uridine phosphorylase: udp; thymidine phosphorylase: deoA (LXH19_18950).
* dTMP => Thymidine. dTMP + H2O <=> Thymidine + Orthophosphate (R01569, EC 3.1.3.5, 3.1.3.89, 3.1.3.-). Catalysed by 5'-nucleotidase: nagD; 5'/3'-nucleotidase: surE; 5'-deoxynucleotidase: yfbR; pyrimidine 5'-nucleotidase: yjjG; 5'-nucleotidase / UDP-sugar diphosphatase: ushA.
* Thymidine => dTMP. ATP + Thymidine <=> ADP + dTMP (R01567, EC 2.7.1.21). Catalysed by thymidine kinase: tdk.
* dTMP => Thymine. dTMP + H2O <=> Thymine + 2-Deoxy-D-ribose 1-phosphate (R12956, EC 3.2.2.10). Catalysed by pyrimidine/purine-5'-nucleotide nucleosidase: ppnN.
* Thymidine <=> Thymine + 2-Deoxy-D-ribose 1-phosphate. Thymidine + Orthophosphate <=> Thymine + 2-Deoxy-D-ribose 1-phosphate (R01570, EC 2.4.2.2, 2.4.2.4). Catalysed by thymidine phosphorylase: deoA; purine/pyrimidine-nucleoside phosphorylase: ppnP.
* dTTP => dTMP. dTTP + H2O <=> dTMP + Diphosphate (R11323, EC 3.6.1.9, 3.6.1.-). Catalysed by nucleoside triphosphate diphosphatase: mazG (LXH19_05020); nucleoside triphosphate pyrophosphatase: yhdE (LXH19_02505).
* Ureidoacrylate => Aminoacrylate + Carbamate. Ureidoacrylate + H2O <=> Aminoacrylate + Carbamate (R09980, EC 3.5.1.110). Catalysed by ureidoacrylate peracid hydrolase: rutB.
* UTP => UMP. UTP + H2O <=> UMP + Diphosphate (R00662, EC 3.6.1.9, 3.6.1.-). Catalysed by nucleoside triphosphate diphosphatase: mazG; nucleoside triphosphate pyrophosphatase: yhdE.
* UTP => dUTP. UTP + Formate <=> dUTP + CO2 + H2O (R11635, EC 1.1.98.6). Catalysed by ribonucleoside-triphosphate reductase (formate): nrdD (LXH19_19575).
* CTP => CMP. CTP + H2O <=> CMP + Diphosphate (R00515, EC 3.6.1.65, 3.6.1.9, 3.6.1.-). Catalysed by nucleoside triphosphate diphosphatase: mazG; nucleoside triphosphate pyrophosphatase: yhdE; (d)CTP diphosphatase: nudG (LXH19_10170).
* CMP => Cytosine. CMP + H2O <=> Cytosine + D-Ribose 5-phosphate (R00510, EC 3.2.2.10). Catalysed by pyrimidine/purine-5'-nucleotide nucleosidase: ppnN.
* Cytosine => Uracil. Cytosine + H2O <=> Uracil + Ammonia (R00974, EC 3.5.4.1). Catalysed by cytosine/creatinine deaminase: codA (LXH19_17020).
* Cytosine <=> Cytidine. Cytidine + Orthophosphate <=> Cytosine + alpha-D-Ribose 1-phosphate (R02296, EC 2.4.2.2). Catalysed by purine/pyrimidine-nucleoside phosphorylase: ppnP.
* Cytidine => CMP. ATP + Cytidine <=> ADP + CMP (R00513, EC 2.7.1.48). Catalysed by uridine kinase: udk.
* CMP => Cytidine. CMP + H2O <=> Cytidine + Orthophosphate (R00511, EC 3.1.3.5, 3.1.3.-). Catalysed by 5'-nucleotidase: nagD; 5'/3'-nucleotidase: surE; pyrimidine 5'-nucleotidase: yjjG; 5'-nucleotidase / UDP-sugar diphosphatase: ushA.
* Cytidine => CMP. UTP + Cytidine <=> UDP + CMP (R00516). Catalysed by uridine kinase: udk.
* CMP <=> CDP. ATP + CMP <=> ADP + CDP (R00512, EC 2.7.4.25). Catalysed by CMP/dCMP kinase: cmk (LXH19_14065).
* dCTP => dCMP. dCTP + H2O <=> dCMP + Diphosphate (R01668, EC 3.6.1.65). Catalysed by (d)CTP diphosphatase: nudG.
* dCMP => Deoxycytidine. dCMP + H2O <=> Deoxycytidine + Orthophosphate (R01664, EC 3.1.3.5, 3.1.3.89, 3.1.3.-). Catalysed by 5'-nucleotidase: nagD; 5'/3'-nucleotidase: surE; 5'-deoxynucleotidase: yfbR; pyrimidine 5'-nucleotidase: yjjG; 5'-nucleotidase / UDP-sugar diphosphatase: ushA.
* dCMP <=> dCDP. ATP + dCMP <=> ADP + dCDP (R01665, EC 2.7.4.25). Catalysed by CMP/dCMP kinase: cmk.
* 2'-Deoxy-5-hydroxymethylcytidine-5'-diphosphate => 2'-Deoxy-5-hydroxymethylcytidine-5'-triphosphate. 2'-Deoxy-5-hydroxymethylcytidine-5'-diphosphate + ATP <=> 2'-Deoxy-5-hydroxymethylcytidine-5'-triphosphate + ADP (R00139, EC 2.7.4.6). Catalysed by nucleoside-diphosphate kinase: ndk.
* Deoxycytidine => Deoxyuridine. Deoxycytidine + H2O <=> Deoxyuridine + Ammonia (R02485, EC 3.5.4.5). Catalysed by cytidine deaminase: cdd (LXH19_08355).
* dCTP => dUTP. dCTP + H2O <=> dUTP + Ammonia (R02325, EC 3.5.4.13). Catalysed by dCTP deaminase: dcd (LXH19_08720).
* Cytidine => CMP. GTP + Cytidine <=> GDP + CMP (R00517, EC 2.7.1.48). Catalysed by uridine kinase: udk.
* Cytidine => CMP. dATP + Cytidine <=> dADP + CMP (R01548). Catalysed by uridine kinase: udk.
* Cytidine => Uridine. Cytidine + H2O <=> Uridine + Ammonia (R01878, EC 3.5.4.5). Catalysed by cytidine deaminase: cdd.
* Cytidine => CMP. dGTP + Cytidine <=> dGDP + CMP (R02091). Catalysed by uridine kinase: udk.
* Cytidine => Cytosine. Cytidine + H2O <=> Cytosine + D-Ribose (R02137, EC 3.2.2.8). Catalysed by pyrimidine-specific ribonucleoside hydrolase: rihA; ribosylpyrimidine nucleosidase: rihB; non-specific riboncleoside hydrolase: rihC.
* Cytidine => CMP. dCTP + Cytidine <=> dCDP + CMP (R02371). Catalysed by uridine kinase: udk.
* Cytidine => CMP. dUTP + Cytidine <=> dUDP + CMP (R02372). Catalysed by uridine kinase: udk.
* CTP => dCTP. CTP + Formate <=> dCTP + CO2 + H2O (R11636, EC 1.1.98.6). Catalysed by ribonucleoside-triphosphate reductase (formate): nrdD.
* 5-Methylcytosine => Thymine. 5-Methylcytosine + H2O <=> Thymine + Ammonia (R01411, EC 3.5.4.1). Catalysed by cytosine/creatinine deaminase: codA.
* 2',3'-Cyclic UMP => 3'-UMP. 2',3'-Cyclic UMP + H2O <=> 3'-UMP (R03538, EC 3.1.4.16). Catalysed by 2',3'-cyclic-nucleotide 2'-phosphodiesterase / 3'-nucleotidase: cpdB (LXH19_19700).
* 3'-UMP => Uridine. 3'-UMP + H2O <=> Uridine + Orthophosphate (R01877, EC 3.1.3.6). Catalysed by 2',3'-cyclic-nucleotide 2'-phosphodiesterase / 3'-nucleotidase: cpdB; 5'/3'-nucleotidase: surE.
* 2',3'-Cyclic CMP => 3'-CMP. 2',3'-Cyclic CMP + H2O <=> 3'-CMP (R03929, EC 3.1.4.16). Catalysed by 2',3'-cyclic-nucleotide 2'-phosphodiesterase / 3'-nucleotidase: cpdB.
* 3'-CMP => Cytidine. 3'-CMP + H2O <=> Cytidine + Orthophosphate (R02370, EC 3.1.3.6). Catalysed by 2',3'-cyclic-nucleotide 2'-phosphodiesterase / 3'-nucleotidase: cpdB; 5'/3'-nucleotidase: surE.

Name of this pathway: Pyrimidine metabolism - Shigella sp. PIB
KEGG pathway shig00240
Class: Metabolism > Nucleotide metabolism

Modules complete in this genome:
* De novo pyrimidine biosynthesis, glutamine (+ PRPP) => UMP (M00051)
* Pyrimidine ribonucleotide biosynthesis, UMP => UDP/UTP,CDP/CTP (M00052)
* Deoxyribonucleotide biosynthesis, ADP/GDP/CDP/UDP => dATP/dGTP/dCTP/dUTP (M00053)
* Pyrimidine deoxyribonucleotide biosynthesis, UDP => dTTP (M00938)
* Pyrimidine degradation, uracil => 3-hydroxypropanoate (M00939)
